One subsystem of yeast801 (daiki-ida/FastKnock), a genome-scale metabolic model of Saccharomyces cerevisiae S288C: 4 reactions and 5 genes.

- H2O + L-glutamate + NAD => 2-oxoglutarate + ammonium + H+ + NADH in the cytoplasm. glutamate dehydrogenase (NAD) (EC 1.4.1.2), encoded by GDH2 [YDL215C]. PMID 14554197.
- 2-oxoglutarate + ammonium + H+ + NADPH => H2O + L-glutamate + NADP(+) in the cytoplasm. glutamate dehydrogenase (NADP) (EC 1.4.1.4), encoded by GDH3 [YAL062W] or GDH1 [YOR375C].
- ammonium + ATP + L-glutamate => ADP + H+ + L-glutamine + phosphate in the cytoplasm. glutamine synthetase (EC 6.3.1.2), encoded by GLN1 [YPR035W]. PMID 9611819.
- 2-oxoglutarate + H+ + L-glutamine + NADH => 2 L-glutamate + NAD in the cytoplasm. glutamate synthase (NADH2) (EC 1.4.1.14), encoded by GLT1 [YDL171C]. PMID 9657994. KEGG R00093.

Genes: GDH2, GDH3, GDH1, GLT1, GLN1

Subsystem: Nitrogen metabolism